AGORA 1.03 Streptococcus cristatus ATCC 51100: Alanine and aspartate metabolism
Organism: Streptococcus cristatus ATCC 51100
7 reactions and 6 genes.

- L-alanine + H2O + NAD+ <-> H+ + NADH + Ammonium + pyruvate in the cytosol. Alanine dehydrogenase (EC 1.4.1.1), encoded by g.3631.peg.436.
- L-alanine <-> D-alanine in the cytosol. Alanine Racemase (EC 5.1.1.1), encoded by 889201.3.peg.240.
- 2 D-alanine + ATP -> ADP + D-Alanyl-D-alanine + H+ + phosphate in the cytosol. D-alanine--D-alanine ligase (EC 6.3.2.4), encoded by unknown gene.
- N-acetyl-L-aspartate(2-) + H2O -> acetate + L-aspartate(1-) in the cytosol. N-Acetyl-L-Aspartate Amidohydrolase (EC 3.5.1.14, 3.5.1.15), encoded by g.3631.peg.1466.
- L-aspartate(1-) -> Fumarate + Ammonium in the cytosol. L-aspartase (EC 4.3.1.1), encoded by 889201.3.peg.877.
- 2-Oxoglutarate + L-aspartate(1-) <-> L-glutamate(1-) + Oxaloacetate in the cytosol. Aspartate Transaminase (EC 2.6.1.1), encoded by 889201.3.peg.1670.
- L-asparagine + H2O -> L-aspartate(1-) + Ammonium in the cytosol. L-Asparagine Amidohydrolase / Cyanoamino Acid Metabolism / Nitrogen Metabolism Ec:3.5.1.1 Ec:3.5.1.38, encoded by 889201.3.peg.960.